Clostridium difficile 630 (csbl/Jenior_CdifficileGENRE_2021): Histidine metabolism
Organism: Clostridioides difficile 630
14 reactions and 12 genes.
The model file names no subsystems; reactions are grouped by the subsystem or pathway that their identifiers have in BiGG, VMH, KEGG or MetaCyc, so a group may be only a fragment of its pathway.

reaction | equation | compartment | EC | gene rule | PMID
rxn02320_c: 5-Amino-2-oxopentanoate:2-oxoglutarate aminotransferase | 2-Oxoglutarate + L-histidinol-phosphate <=> L-Glutamate + imidazole acetol-phosphate | cytosol | 2.6.1.9 | - | -
rxn01639_c: N-Formimino-L-glutamate formiminohydrolase | L-Glutamate + Formamide => H2O + N-Formimino-L-glutamate | cytosol | 3.5.3.8 | 272563_._8_._peg_._241 | -
rxn01641_c: 5-Formiminotetrahydrofolate:L-glutamate N-formiminotransferase | L-Glutamate + 5-Formiminotetrahydrofolate <=> Tetrahydrofolate + N-Formimino-L-glutamate | cytosol | 2.1.2.5 | 272563_._8_._peg_._2708 | -
rxn00789_c: 1-(5-phospho-D-ribosyl)-ATP:diphosphate phospho-alpha-D-ribosyl-transferase | ATP + PRPP => PPi + H+ + Phosphoribosyl-ATP | cytosol | 2.4.2.17 | 272563_._8_._peg_._1623 | -
rxn02834_c: Phosphoribosyl-ATP pyrophosphohydrolase | H2O + Phosphoribosyl-ATP => PPi + 2 H+ + Phosphoribosyl-AMP | cytosol | 3.6.1.31 | 272563_._8_._peg_._1630 and 272563_._8_._peg_._1630 | -
rxn02835_c: 1-(5-phospho-D-ribosyl)-AMP 1,6-hydrolase | H2O + Phosphoribosyl-AMP <=> phosphoribosylformiminoaicar-phosphate | cytosol | 3.5.4.19 | 272563_._8_._peg_._1630 and 272563_._8_._peg_._1630 | -
rxn03175_c: N-(5'-Phospho-D-ribosylformimino)-5-amino-1- (5''-phospho-D-ribosyl)-4-imidazolecarboxamide ketol-isomerase | H+ + phosphoribosylformiminoaicar-phosphate <=> phosphoribulosylformimino-AICAR-phosphate | cytosol | 5.3.1.16 | 272563_._8_._peg_._1628 | -
rxn03135_c: Imidazole-glycerol-3-phosphate synthase | L-Glutamine + phosphoribulosylformimino-AICAR-phosphate => L-Glutamate + 2 H+ + D-erythro-imidazol-glycerol-phosphate + AICAR | cytosol | 2.4.2.-, 4.1.3.-, 4.3.2.10 | 272563_._8_._peg_._1629 | -
rxn02473_c: D-erythro-1-(Imidazol-4-yl)glycerol 3-phosphate hydro-lyase | D-erythro-imidazol-glycerol-phosphate => H2O + imidazole acetol-phosphate | cytosol | 4.2.1.19 | 272563_._8_._peg_._1626 | -
rxn02160_c: L-Histidinol-phosphate phosphohydrolase | H2O + L-histidinol-phosphate => Phosphate + L-Histidinol | cytosol | 3.1.3.15 | 272563_._8_._peg_._2306 or 272563_._8_._peg_._774 | -
rxn02159_c: L-Histidinol:NAD+ oxidoreductase | NAD + L-Histidinol <=> NADH + H+ + L-Histidinal | cytosol | 1.1.1.23 | 272563_._8_._peg_._1657 or 272563_._8_._peg_._1657 | -
rxn00863_c: L-Histidinal:NAD+ oxidoreductase | H2O + NAD + L-Histidinal => NADH + 2 H+ + L-Histidine | cytosol | 1.1.1.23 | 272563_._8_._peg_._1657 or 272563_._8_._peg_._1657 | -
rxn00376_c: N-Formyl-L-aspartate amidohydrolase | H2O + N-Formyl-L-aspartate <=> L-Aspartate + Formate | cytosol | 3.5.1.15, 3.5.1.8 | 272563_._8_._peg_._1472 | -
rxn02853_c: Imidazole acetaldehyde:NAD+ oxidoreductase | H2O + NAD + Imidazole acetaldehyde => NADH + 2 H+ + 4-Imidazoleacetate | cytosol | 1.2.1.3 | 272563_._8_._peg_._2321 | -

Genes: 272563_._8_._peg_._1623, 272563_._8_._peg_._2306, 272563_._8_._peg_._774, 272563_._8_._peg_._1657, 272563_._8_._peg_._1630, 272563_._8_._peg_._1628, 272563_._8_._peg_._1472, 272563_._8_._peg_._1629, 272563_._8_._peg_._2321, 272563_._8_._peg_._241, 272563_._8_._peg_._1626, 272563_._8_._peg_._2708